One subsystem of AGORA2 Enterococcus faecalis B1623, a genome-scale metabolic model of Enterococcus faecalis B1623, version 2.01: 71 reactions and 37 genes.

- 2,3-cyclic UMP(1-) + H2O -> 3-UMP(2-) + H+ in the cytosol. 2,3-Cyclic UMP 3-nucleotidohydrolase (EC 3.1.4.16), encoded by S9C_RS06785 or S9C_RS04160.
- 2,3-Cyclic CMP + H2O -> 3-cmp + H+ in the cytosol. 2,3-Cyclic CMP 3-nucleotidohydrolase (EC 3.1.4.16), encoded by S9C_RS04160 or S9C_RS06785.
- 2,3-Cyclic AMP + H2O -> 3-AMP(2-) + H+ in the cytosol. 2,3-Cyclic AMP 3-nucleotidohydrolase (EC 3.1.4.16), encoded by S9C_RS04160 or S9C_RS06785.
- 2,3-Cyclic GMP + H2O -> 3-GMP + H+ in the cytosol. 2,3-Cyclic GMP 3-nucleotidohydrolase (EC 3.1.4.16), encoded by S9C_RS04160 or S9C_RS06785.
- AMP + ATP <-> 2 ADP in the cytosol. Adenylate Kinase (EC 2.7.4.3), encoded by 1157347.3.647_17.peg.
- AMP + triphosphate(5-) <-> ADP + Diphosphate in the cytosol. adenylate kinase (Inorganic triphosphate) (EC 2.7.4.3), encoded by S9C_RS07350.
- AMP + GTP <-> ADP + GDP in the cytosol. Adentylate Kinase (GTP) (EC 2.7.4.10, 2.7.4.4), encoded by 1157347.3.647_17.peg.
- ATP -> 3,5-cyclic AMP(1-) + Diphosphate in the cytosol. Adenylate Cyclase (EC 4.6.1.1), encoded by S9C_RS18725 or S9C_RS18725.
- ADPribose + H2O -> AMP + 2 H+ + alpha-D-Ribose 5-phosphate in the cytosol. ADPribose Diphosphatase (EC 3.6.1.13), encoded by S9C_RS18840.
- H2O + adenosine 3,5-bismonophosphate(4-) -> AMP + phosphate in the cytosol. 3, 5-Bisphosphate Nucleotidase (EC 3.1.3.7, 3.1.3.97), no gene assigned.
- ATP + Cytidine -> ADP + CMP + H+ in the cytosol. ATPcytidine 5-Phosphotransferase (EC 2.7.1.213, 2.7.1.48), encoded by S9C_RS10235.
- Cytidine + GTP -> CMP + GDP + H+ in the cytosol. cytidine kinase (GTP) (EC 2.7.1.213, 2.7.1.48), encoded by S9C_RS10235.
- ATP + CMP <-> ADP + CDP in the cytosol. Cytidylate Kinase (CMP) (EC 2.7.4.14, 2.7.4.25), encoded by S9C_RS13795.
- AMP + CTP <-> ADP + CDP in the cytosol. adenylate kinase (CTP), encoded by 1157347.3.647_17.peg.
- ATP + CDP <-> ADP + CTP in the cytosol. Nucleoside-Diphosphate Kinase (ATP:CDP) (EC 2.7.4.6), encoded by S9C_RS11245.
- CTP + Reduced thioredoxin -> dCTP + H2O + Oxidized thioredoxin in the cytosol. ribonucleoside-triphosphate reductase (CTP) (EC 1.17.4.2), encoded by S9C_RS19090.
- AMP + dCTP <-> ADP + dCDP in the cytosol. adenylate kinase (dCTP), encoded by 1157347.3.647_17.peg.
- ATP + dCMP <-> ADP + dCDP in the cytosol. Cytidylate Kinase (dCMP) (EC 2.7.4.13, 2.7.4.14, 2.7.4.25), encoded by S9C_RS13795.
- ATP + dCDP <-> ADP + dCTP in the cytosol. Nucleoside-Diphosphate Kinase (ATP:dCDP) (EC 2.7.4.6), encoded by S9C_RS11245.
- CDP + Reduced thioredoxin -> dCDP + H2O + Oxidized thioredoxin in the cytosol. Ribonucleoside-Diphosphate Reductase (CDP) (EC 1.17.4.1), encoded by (S9C_RS13530 or S9C_RS08525) and S9C_RS08520 and S9C_RS08515.
- ATP + Deoxyuridine -> ADP + dUMP + H+ in the cytosol. Deoxyuridine Kinase (ATP:Deoxyuridine) (EC 2.7.1.145, 2.7.1.21), encoded by S9C_RS18185.
- dUMP + 5,10-Methylenetetrahydrofolate -> 7,8-Dihydrofolate + dTMP in the cytosol. Thymidylate Synthase (EC 2.1.1.45), encoded by 1157347.3.1955_20.peg or 1157347.3.3267_20.peg.
- ATP + dTMP -> ADP + dTDP in the cytosol. DTMP Kinase (EC 2.7.4.12, 2.7.4.13, 2.7.4.9), encoded by S9C_RS19140.
- AMP + dTTP <-> ADP + dTDP in the cytosol. adenylate kinase (dTTP), encoded by 1157347.3.647_17.peg.
- ATP + dTDP <-> ADP + dTTP in the cytosol. Nucleoside-Diphosphate Kinase (ATP:dTDP) (EC 2.7.4.6), encoded by S9C_RS11245.
- Deoxyuridine + phosphate <-> 2-Deoxy-D-ribose 1-phosphate + uracil in the cytosol. Deoxyuridine Phosphorylase (EC 2.4.2.1, 2.4.2.2, 2.4.2.3, 2.4.2.4), encoded by (S9C_RS07165 or S9C_RS07160) or S9C_RS07110.
- H2O + Inosine -> Hypoxanthine + D-ribose in the cytosol. Inosine hydrolase (EC 3.2.2.8), encoded by S9C_RS15555.
- H2O + Hypoxanthine + NAD+ -> H+ + NADH + Xanthine in the cytosol. hypoxanthine dehydrogenase (EC 1.17.1.4), encoded by S9C_RS18255 or S9C_RS18255.
- phosphate + xanthosine <-> alpha-D-Ribose 1-phosphate + Xanthine in the cytosol. Purine-Nucleoside Phosphorylase (Xanthosine) (EC 2.4.2.-, 2.4.2.1), encoded by S9C_RS07160 or S9C_RS07165.
- Adenosine + phosphate <-> Adenine + alpha-D-Ribose 1-phosphate in the cytosol. Purine-Nucleoside Phosphorylase (Adenosine) (EC 2.4.2.1), encoded by S9C_RS07160 or S9C_RS07165.
- Adenine + H2O + H+ -> Hypoxanthine + Ammonium in the cytosol. adenine deaminase (EC 3.5.4.2), encoded by S9C_RS12220.
- ATP + GDP <-> ADP + GTP in the cytosol. Nucleoside-Diphosphate Kinase (ATP:GDP) (EC 2.7.4.6), encoded by S9C_RS11245.
- ATP + UDP <-> ADP + UTP in the cytosol. Nucleoside-Diphosphate Kinase (ATP:UDP) (EC 2.7.4.6), encoded by 1157347.3.1437_16.peg.
- ATP + Ammonium + UTP -> ADP + CTP + 2 H+ + phosphate in the cytosol. CTP Synthase (NH3) (EC 6.3.4.2), encoded by S9C_RS11855.
- Cytidine + UTP -> CMP + H+ + UDP in the cytosol. UTPcytidine 5-phosphotransferase (EC 2.7.1.48), encoded by S9C_RS10235.
- Reduced thioredoxin + UTP -> dUTP + H2O + Oxidized thioredoxin in the cytosol. ribonucleoside-triphosphate reductase (UTP) (EC 1.17.4.2), encoded by S9C_RS19090.
- AMP + dUTP <-> ADP + dUDP in the cytosol. adenylate kinase (dUTP), encoded by 1157347.3.647_17.peg.
- ATP + dUDP <-> ADP + dUTP in the cytosol. Nucleoside-Diphosphate Kinase (ATP:dUDP) (EC 2.7.4.6), encoded by S9C_RS11245.
- AMP + UTP <-> ADP + UDP in the cytosol. Uridine triphosphate:AMP phosphotransferase (EC 2.7.4.10), encoded by 1157347.3.647_17.peg.
- AMP + H2O -> Adenosine + phosphate in the cytosol. 5-Nucleotidase (AMP) (EC 3.1.3.5), encoded by S9C_RS06785.
- ADP + Reduced thioredoxin -> dADP + H2O + Oxidized thioredoxin in the cytosol. Ribonucleoside-Diphosphate Reductase (ADP) (EC 1.17.4.1), encoded by (S9C_RS08525 or S9C_RS13530) and S9C_RS08520 and S9C_RS08515.
- AMP + dATP <-> ADP + dADP in the cytosol. adenylate kinase (dATP), encoded by 1157347.3.647_17.peg.
- dATP + GMP <-> dADP + GDP in the cytosol. guanylate kinase (GMPdATP) (EC 2.7.4.8), encoded by S9C_RS18375 or S9C_RS05565.
- ATP + dADP <-> ADP + dATP in the cytosol. Nucleoside-Diphosphate Kinase (ATP:dADP) (EC 2.7.4.6), encoded by S9C_RS11245.
- ATP + dAMP(2-) <-> ADP + dADP in the cytosol. ATP:AMP Phosphotransferase Ec:2.7.4.11, encoded by S9C_RS07350.
- GDP + Reduced thioredoxin -> dGDP + H2O + Oxidized thioredoxin in the cytosol. Ribonucleoside-Diphosphate Reductase (GDP) (EC 1.17.4.1), encoded by S9C_RS08515 and S9C_RS08520 and (S9C_RS13530 or S9C_RS08525).
- AMP + dGTP <-> ADP + dGDP in the cytosol. adenylate kinase (dGTP), encoded by 1157347.3.647_17.peg.
- ATP + dGMP <-> ADP + dGDP in the cytosol. Deoxyguanylate Kinase (dGMP:ATP) (EC 2.7.4.12, 2.7.4.13, 2.7.4.8), encoded by S9C_RS18375 or S9C_RS05565.
- ATP + dGDP <-> ADP + dGTP in the cytosol. Nucleoside-Diphosphate Kinase (ATP:dGDP) (EC 2.7.4.6), encoded by S9C_RS11245.
- Reduced thioredoxin + UDP -> dUDP + H2O + Oxidized thioredoxin in the cytosol. Ribonucleoside-Diphosphate Reductase (UDP) (EC 1.17.4.1), encoded by S9C_RS08515 and S9C_RS08520 and (S9C_RS13530 or S9C_RS08525).
- ATP + Reduced thioredoxin -> dATP + H2O + Oxidized thioredoxin in the cytosol. ribonucleoside-triphosphate reductase (ATP) (EC 1.17.4.2), encoded by S9C_RS19090.
- GTP + Reduced thioredoxin -> dGTP + H2O + Oxidized thioredoxin in the cytosol. ribonucleoside-triphosphate reductase (GTP) (EC 1.17.4.2), encoded by S9C_RS19090.
- ATP + H+ + sulfate -> 5-adenylyl sulfate(2-) + Diphosphate in the cytosol. Sulfate Adenylyltransferase (EC 2.7.7.4), encoded by 1157347.3.1717_11.peg.
- ATP + Thymidine -> ADP + dTMP + H+ in the cytosol. Thymidine Kinase (ATP:Thymidine) (EC 2.7.1.145, 2.7.1.21), encoded by S9C_RS18185.
- ATP + UMP -> ADP + UDP in the cytosol. uridylate kinase (UMP) (EC 2.7.4.22), encoded by 1157347.3.2675_15.peg.
- L-aspartate + GTP + IMP -> N6-(1,2-Dicarboxyethyl)-AMP + GDP + 2 H+ + phosphate in the cytosol. Adenylosuccinate Synthase (EC 6.3.4.4), encoded by 1157347.3.484.peg.
- Cytidine + ITP(3-) -> CMP + H+ + IDP(3-) in the cytosol. ITPcytidine 5-phosphotransferase (EC 2.7.4.14), encoded by S9C_RS13795.
- ATP + IDP(3-) <-> ADP + ITP(3-) in the cytosol. Nucleoside-Diphosphate Kinase (ATP:IDP) (EC 2.7.4.6), encoded by S9C_RS11245.
- 2-deoxyadenosine + H2O + H+ -> Deoxyinosine + Ammonium in the cytosol. Deoxyadenosine Deaminase (EC 3.5.4.4), encoded by S9C_RS07100.
- ATP + 2-deoxyadenosine -> ADP + dAMP(2-) + H+ in the cytosol. Deoxyadenosine Kinase (EC 2.7.1.145, 2.7.1.74, 2.7.1.76), encoded by S9C_RS09845 and S9C_RS09845.
- dAMP(2-) + H2O -> 2-deoxyadenosine + phosphate in the cytosol. 5-Nucleotidase (dAMP) (EC 3.1.3.5, 3.1.3.89), encoded by S9C_RS06785.
- ATP + GMP <-> ADP + GDP in the cytosol. Guanylate Kinase (GMP:ATP) (EC 2.7.4.8), encoded by S9C_RS05565 or S9C_RS18375.
- GMP + 2 H+ + NADPH -> IMP + NADP+ + Ammonium in the cytosol. GMP Reductase (EC 1.7.1.7), encoded by 1157347.3.2704.peg.
- H2O + IMP + NAD+ -> H+ + NADH + Xanthosine 5-phosphate in the cytosol. IMP Dehydrogenase (EC 1.1.1.205), encoded by 1157347.3.2298_19.peg or 1157347.3.591_19.peg.
- ATP + L-glutamine + H2O + Xanthosine 5-phosphate -> AMP + L-glutamate + GMP + 2 H+ + Diphosphate in the cytosol. GMP Synthase (EC 6.3.5.2), encoded by 1157347.3.431_17.peg.
- GMP + H2O -> Guanosine + phosphate in the cytosol. 5-Nucleotidase (GMP) (EC 3.1.3.5), encoded by S9C_RS06785.
- Guanosine + H2O -> Guanine + D-ribose in the cytosol. Guanosine ribohydrolase (EC 3.2.2.1), encoded by S9C_RS15555.
- H2O + Xanthosine 5-phosphate -> phosphate + xanthosine in the cytosol. 5-Nucleotidase (XMP) (EC 3.1.3.5), encoded by S9C_RS06785.
- H2O + xanthosine -> D-ribose + Xanthine in the cytosol. Xanthosine hydrolase (EC 3.2.2.8), encoded by S9C_RS15555.
- dGMP + H2O -> Deoxyguanosine + phosphate in the cytosol. 5-Nucleotidase (dGMP) (EC 3.1.3.5, 3.1.3.89), encoded by S9C_RS06785.
- ATP + Deoxyguanosine -> ADP + dGMP + H+ in the cytosol. ATP:Deoxyguanosine 5-Phosphotransferase (EC 2.7.1.113), encoded by S9C_RS09845 and S9C_RS09845.

Subsystem: Nucleotide interconversion